Generated by homology with MetaCyc database (JunGeng/Microbiota-D3): L-lysine biosynthesis I
Organism: Streptococcus sp. oral taxon 071 str. 73H25AP
5 reactions and 5 genes.

1. 4-hydroxy-tetrahydrodipicolinate synthase, EC 4.3.3.7
   L-aspartate 4-semialdehyde + pyruvate -> (2S,4S)-4-hydroxy-2,3,4,5-tetrahydrodipicolinate + H+ + H2O  (system)
   Genes: WP_000121633.1
   Evidence: PMID 20503968

2. 4-hydroxy-tetrahydrodipicolinate reductase, EC 1.17.1.8
   (2S,4S)-4-hydroxy-2,3,4,5-tetrahydrodipicolinate + NADH-P-OR-NOP + H+ -> (S)-2,3,4,5-tetrahydrodipicolinate + NAD(P)+ + H2O  (system)
   Genes: WP_000027860.1
   Evidence: PMID 4378965

3. diaminopimelate decarboxylase, EC 4.1.1.20
   meso-diaminopimelate + H+ -> CO2 + L-lysine  (system)
   Genes: WP_000856547.1

4. aspartate kinase;aspartokinase, EC 2.7.2.4
   ATP + L-aspartate -> ADP + L-aspartyl-4-phosphate  (system)
   Genes: WP_000864452.1

5. aspartate semialdehyde dehydrogenase;aspartate-beta-semialdehyde dehydrogenase;aspartate-semialdehyde dehydrogenase, EC 1.2.1.11
   L-aspartate 4-semialdehyde + NADP+ + phosphate <-> L-aspartyl-4-phosphate + NADPH + H+  (system)
   Genes: WP_000542490.1

Genes: WP_000121633.1, WP_000856547.1, WP_000027860.1, WP_000864452.1, WP_000542490.1